529507.6 (emmamglass/ProbioticsAndWomensHealth): Biotin metabolism
Organism: Proteus mirabilis HI4320
7 reactions and 9 genes.
The model file names no subsystems; reactions are grouped by the subsystem or pathway that their identifiers have in BiGG, VMH, KEGG or MetaCyc, so a group may be only a fragment of its pathway.
Gene identifiers with a prefix, such as pmr:PMI0604, appear to be sequence matches in KEGG and can belong to other species.

- Pimeloyl-CoA + L-Alanine + H+ ⇌ 8-Amino-7-oxononanoate + CoA + CO2 in the cytosol. 6-Carboxyhexanoyl-Coa:L-Alanine C-Carboxyhexanoyltransferase (Decarboxylating) (EC 2.3.1.47), encoded by pmr:PMI0604.
- S-Adenosyl-L-methionine + 8-Amino-7-oxononanoate ⇌ S-Adenosyl-4-methylthio-2-oxobutanoate + 7-8-Diaminononanoate in the cytosol. 7,8-diaminonanoate transaminase (EC 2.6.1.62), encoded by pmr:PMI0602.
- 7-8-Diaminononanoate + ATP + CO2 → Dethiobiotin + ADP + Phosphate + 3 H+ in the cytosol. 7,8-Diaminononanoate:carbon-dioxide cyclo-ligase (EC 6.3.3.3), encoded by sgl:SG1466 or pmr:PMI0606 or pmr:PMI1291.
- BIOT + ATP → Biotinyl-5-AMP + PPi in the cytosol. Biotin:CoA ligase (AMP-forming) (EC 6.2.1.11, 6.3.4.10, 6.3.4.11), encoded by pmr:PMI3249.
- Apo-[carboxylase] + Biotinyl-5-AMP ⇌ AMP + 2 H+ + Holo-[carboxylase] in the cytosol. Biotinyl-5'-AMP:apo-[carboxylase] ligase (AMP-forming) (EC 6.3.4.10, 6.3.4.11, 6.3.4.15), encoded by pmr:PMI3249.
- S-Adenosyl-L-methionine + Malonyl-CoA ⇌ Malonyl-CoA methyl ester + S-Adenosyl-homocysteine in the cytosol. S-Adenosyl-L-Methionine:Malonyl-Coa O-Methyltransferase (EC 2.1.1.197), encoded by dji:CH75_13015 or pmr:PMI0605.
- O-[S-(6-methoxycarbonylhexanoyl)pantetheine-4'-phosphoryl]-L-serine(1-) residue + H2O ⇌ 7-Hydroxy-7-oxoheptanoyl-[acyl-carrier protein] + Methanol in the cytosol. Pimelyl-[Acyl-Carrier Protein] Methyl Ester Hydrolase (EC 3.1.1.85), encoded by pmr:PMI2924.

Genes: pmr:PMI0604, sgl:SG1466, pmr:PMI0606, pmr:PMI1291, pmr:PMI0602, pmr:PMI3249, dji:CH75_13015, pmr:PMI0605, pmr:PMI2924